AGORA2 Bifidobacterium animalis lactis Bl 04 ATCC SD5219: Arginine and proline metabolism
Organism: Bifidobacterium animalis lactis Bl 04 ATCC SD5219
10 reactions and 13 genes.

reaction | equation | compartment | EC | gene rule | PMID
acetylglutamate kinase | N-acetyl-L-glutamate(2-) + ATP -> N-acetyl-L-gamma-glutamyl phosphate(3-) + ADP | cytosol | 2.7.2.8 | 580050.3.730_19_1.peg or 580050.3.872.peg | -
N-acetylornithine carbamoyltransferase | N(2)-acetyl-L-ornithine + Carbamoyl phosphate -> N-Acetyl-L-citrulline + phosphate | cytosol | 2.1.3.9 | 580050.13.peg.738 | -
acetylornithine transaminase | N(2)-acetyl-L-ornithine + 2-Oxoglutarate <-> 2-acetamido-5-oxopentanoate + L-glutamate | cytosol | 2.6.1.11 | 580050.3.729_7.peg | -
glutamate 5-kinase | ATP + L-glutamate -> ADP + L-Glutamate 5-phosphate | cytosol | 2.7.2.11 | 580050.3.311.peg | -
Glutamate-5-semialdehyde dehydrogenase, reversible | L-Glutamate 5-phosphate + H+ + NADPH <-> L-Glutamate 5-semialdehyde + NADP+ + phosphate | cytosol | 1.2.1.41 | 580050.13.peg.754 | -
L-Erythro-4-Hydroxyglutamate:2-Oxoglutarate Aminotransferase | 2-Oxoglutarate + erythro-4-hydroxy-L-glutamate(1-) -> 4-hydroxy-2-oxoglutarate(2-) + L-glutamate | cytosol | 2.6.1.1 | 580050.13.peg.1281 or 580050.13.peg.850 or 580050.13.peg.848 or 580050.13.peg.316 or 580050.13.peg.263 | -
methylthioadenosine nucleosidase | 5-Methylthioadenosine + H2O -> 5-Methylthio-D-ribose + Adenine | cytosol | 3.2.2.16 | 580050.13.peg.353 and 580050.13.peg.353 | -
L-ProlineNADP+ 5-oxidoreductase | NADP+ + L-proline <-> 1-Pyrroline-5-carboxylate + 2 H+ + NADPH | cytosol | 1.5.1.2 | 580050.13.peg.1062 | -
L-ProlineNAD+ 5-Oxidoreductase | NAD+ + L-proline -> 1-Pyrroline-5-carboxylate + 2 H+ + NADH | cytosol | 1.5.1.2, 1.5.99.8 | 580050.13.peg.1062 | -
urease | H2O + 2 H+ + Urea -> CO2 + 2 Ammonium | cytosol | 3.5.1.5 | - | -